bin34.mdl (vicru93/Community-scale-metabolic-modelling-in-AD): Fatty acid biosynthesis
Organism: an organism or community that the file does not name
4 reactions.
The model file names no subsystems; reactions are grouped by the subsystem or pathway that their identifiers have in BiGG, VMH, KEGG or MetaCyc, so a group may be only a fragment of its pathway.

reaction | equation | compartment | EC | gene rule | PMID
biotin-carboxyl-carrier-protein:carbon-dioxide ligase (ADP-forming) | H2CO3 + Holo-[carboxylase] + ATP -> Carboxybiotin-carboxyl-carrier protein + ADP + Phosphate + H+ | cytosol | 6.3.4.14 | - | -
fatty-acyl-ACP synthase (n-C12:0ACP), mitochondrial | Decanoyl-ACP + 2 NADPH + 2 H+ + Malonyl-acyl-carrierprotein- -> H2O + 2 NADP + CO2 + Dodecanoyl-ACP + ACP | cytosol | - | - | -
Malonyl-CoA:[acyl-carrier-protein] S-malonyltransferase | H+ + Malonyl-CoA + ACP -> CoA + Malonyl-acyl-carrierprotein- | cytosol | 2.3.1.39, 2.3.1.85, 2.3.1.86 | - | -
fatty-acyl-ACP synthase (n-C10:0ACP), mitochondrial | 2 NADPH + 2 H+ + Octanoyl-ACP + Malonyl-acyl-carrierprotein- -> H2O + 2 NADP + CO2 + Decanoyl-ACP + ACP | cytosol | - | - | -